D-Alanine metabolism in Octadecabacter temperatus
Subsystem of KBase model GCF_001187845.1, a genome-scale metabolic model of Octadecabacter temperatus. It holds 3 reactions and 2 genes.
The model file names no subsystems; reactions are grouped by the subsystem or pathway that their identifiers have in BiGG, VMH, KEGG or MetaCyc, so a group may be only a fragment of its pathway.

1. alanine racemase, EC 5.1.1.1
   L-Alanine <-> D-Alanine  (cytosol)
   Genes: OSB_RS09940

2. D-Alanine:2-oxoglutarate aminotransferase, EC 2.6.1.21
   2-Oxoglutarate + D-Alanine <-> Pyruvate + D-Glutamate  (cytosol)
   Genes: OSB_RS14110

3. D-AlanineD-Alanine ligase (ADP-forming), EC 6.3.2.4
   ATP + 2 D-Alanine -> ADP + Phosphate + H+ + Ala-Ala  (cytosol)

Genes: OSB_RS14110, OSB_RS09940